One subsystem of AGORA2 Escherichia coli 89 0511, a genome-scale metabolic model of Escherichia coli 89 0511, version 2.01: 16 reactions and 18 genes.

reaction | equation | compartment | EC | gene rule | PMID
ATP:2-deoxy-5-hydroxymethylcytidine-5-diphosphate phosphotransferase | 2-Deoxy-5-hydroxymethylcytidine-5-diphosphate + ATP <-> 2-Deoxy-5-hydroxymethylcytidine-5-triphosphate + ADP | cytosol | - | WP_000963837.1 | -
Cytosine Deaminase | cytosine + Water + proton -> Ammonium + uracil | cytosol | 3.5.4.1 | BE19_RS22630 or WP_001301830.1 | -
Pyrimidine-Nucleoside Phosphorylase (Uracil) | hydrogenphosphate + Uridine <-> alpha-D-Ribose 1-phosphate + uracil | cytosol | 2.4.2.2, 2.4.2.3 | BE19_RS02950 or WP_000045180.1 | -
dCTP aminohydrolase (dUMP-forming) | dCTP + 2 Water -> dUMP + Ammonium + Diphosphate | cytosol | - | WP_000553550.1 or BE19_RS11470 | -
5-Nucleotidase (dUMP) | dUMP + Water -> Deoxyuridine + hydrogenphosphate | cytosol | 3.1.3.5, 3.1.3.89 | BE19_RS21910 or BE19_RS08525 | -
Dihydropyrimidinase (5, 6-Dihydrouracil) | 5,6-dihydrouracil + Water -> N-carbamoyl-beta-alaninate + proton | cytosol | 3.5.2.2 | BE19_RS01185 | -
Dihydropyrimidinase (Dihydrothymine) | 5,6-dihydrothymine + Water -> 3-Ureidoisobutyrate + proton | cytosol | 3.5.2.2 | BE19_RS01185 | -
DUTP Diphosphatase | dUTP + Water -> dUMP + proton + Diphosphate | cytosol | 3.6.1.-, 3.6.1.23, 3.6.1.9 | (BE19_RS04050 or WP_000976070.1) or (WP_001281927.1 or WP_001301859.1 or BE19_RS06935) | -
5-Methylcytosine aminohydrolase | 5-Methylcytosine + Water + proton -> Ammonium + Thymine | cytosol | 3.5.4.1 | BE19_RS22630 or WP_001301830.1 | -
Thymidine Phosphorylase | hydrogenphosphate + Thymidine <-> 2-Deoxy-D-ribose 1-phosphate + Thymine | cytosol | 2.4.2.2, 2.4.2.4 | WP_000477811.1 or BE19_RS00170 | -
5-Nucleotidase (UMP) | Water + UMP -> hydrogenphosphate + Uridine | cytosol | 3.1.3.5 | BE19_RS21910 | -
5-Nucleotidase (dCMP) | dCMP + Water -> Deoxycytidine + hydrogenphosphate | cytosol | 3.1.3.5, 3.1.3.89 | BE19_RS21910 | -
Deoxycytidine Deaminase | Deoxycytidine + Water + proton -> Deoxyuridine + Ammonium | cytosol | 3.5.4.5 | (BE19_RS11470 or WP_000553550.1) or BE19_RS21615 | -
5-Nucleotidase (CMP) | CMP + Water -> Cytidine + hydrogenphosphate | cytosol | 3.1.3.5, 3.1.3.91 | BE19_RS21910 | -
Cytidine Deaminase | Cytidine + Water + proton -> Ammonium + Uridine | cytosol | 3.5.4.5 | (BE19_RS11470 or WP_000553550.1) or BE19_RS21615 | -
5-Nucleotidase (dTMP) | dTMP + Water -> hydrogenphosphate + Thymidine | cytosol | 3.1.3.35, 3.1.3.5, 3.1.3.89 | BE19_RS21910 | -

Genes: WP_000963837.1, BE19_RS22630, WP_001301830.1, BE19_RS11470, WP_000553550.1, BE19_RS21615, BE19_RS01185, BE19_RS04050, WP_000976070.1, WP_001281927.1, WP_001301859.1, BE19_RS06935, BE19_RS21910, BE19_RS08525, BE19_RS02950, WP_000045180.1, WP_000477811.1, BE19_RS00170

Subsystem: Pyrimidine catabolism